# Glyoxylate and dicarboxylate metabolism - Cereibacter sphaeroides ATCC 17025
KEGG pathway rsq00630
Organism: Cereibacter sphaeroides ATCC 17025 (Prokaryotes > Bacteria > Alphaproteobacteria > Cereibacter)
Projected from a reference pathway through KEGG orthologs, so not all of it need apply to this organism.
Class: Metabolism > Carbohydrate metabolism

Ethylmalonyl pathway (module M00373, complete in this genome):
1) Acetyl-CoA => Acetoacetyl-CoA. 2 Acetyl-CoA <=> CoA + Acetoacetyl-CoA (R00238, EC 2.3.1.9). Catalysed by acetyl-CoA C-acetyltransferase: Rsph17025_0012, Rsph17025_2466, Rsph17025_2295, Rsph17025_3940.
2) Acetoacetyl-CoA => (R)-3-Hydroxybutanoyl-CoA. (R)-3-Hydroxybutanoyl-CoA + NADP+ <=> Acetoacetyl-CoA + NADPH + H+ (R01977, EC 1.1.1.36). Catalysed by acetoacetyl-CoA reductase: Rsph17025_2467.
3) (R)-3-Hydroxybutanoyl-CoA => Crotonoyl-CoA. (R)-3-Hydroxybutanoyl-CoA <=> Crotonoyl-CoA + H2O (R03027, EC 4.2.1.55). Catalysed by 3-hydroxybutyryl-CoA dehydratase: Rsph17025_2195.
4) Crotonoyl-CoA => (2S)-Ethylmalonyl-CoA. (2S)-Ethylmalonyl-CoA + NADP+ <=> Crotonoyl-CoA + CO2 + NADPH + H+ (R09291, EC 1.3.1.85). Catalysed by crotonyl-CoA carboxylase/reductase: Rsph17025_3009.
5) (2S)-Ethylmalonyl-CoA <=> (2R)-Ethylmalonyl-CoA (R09979, EC 5.1.99.1). Catalysed by methylmalonyl-CoA/ethylmalonyl-CoA epimerase: Rsph17025_0368.
6) (2R)-Ethylmalonyl-CoA <=> (2S)-Methylsuccinyl-CoA (R09292, EC 5.4.99.63). Catalysed by ethylmalonyl-CoA mutase: Rsph17025_3008.
7) (2S)-Methylsuccinyl-CoA => 2-Methylfumaryl-CoA. (2S)-Methylsuccinyl-CoA + Electron-transferring flavoprotein <=> 2-Methylfumaryl-CoA + Reduced electron-transferring flavoprotein (R09293, EC 1.3.8.12). Catalysed by (2S)-methylsuccinyl-CoA dehydrogenase: Rsph17025_2567.
8) 2-Methylfumaryl-CoA => L-erythro-3-Methylmalyl-CoA. L-erythro-3-Methylmalyl-CoA <=> 2-Methylfumaryl-CoA + H2O (R05076, EC 4.2.1.148). Catalysed by 2-methylfumaryl-CoA hydratase: Rsph17025_0085.
9) L-erythro-3-Methylmalyl-CoA => Propanoyl-CoA + Glyoxylate. Propanoyl-CoA + Glyoxylate <=> L-erythro-3-Methylmalyl-CoA (R00934, EC 4.1.3.24). Catalysed by malyl-CoA/(S)-citramalyl-CoA lyase: Rsph17025_2481.
10) Glyoxylate <=> L-Malyl-CoA. L-Malyl-CoA <=> Acetyl-CoA + Glyoxylate (R00473, EC 4.1.3.24). Catalysed by malyl-CoA/(S)-citramalyl-CoA lyase: Rsph17025_2481.
11) L-Malyl-CoA => (S)-Malate. L-Malyl-CoA + H2O <=> (S)-Malate + CoA (R10612, EC 3.1.2.30). Catalysed by (3S)-malyl-CoA thioesterase: Rsph17025_0082.
12) From the product of step 9: Propanoyl-CoA => (S)-Methylmalonyl-CoA. ATP + Propanoyl-CoA + HCO3- <=> ADP + Orthophosphate + (S)-Methylmalonyl-CoA (R01859, EC 6.4.1.3). Catalysed by propionyl-CoA carboxylase alpha subunit: Rsph17025_2302; propionyl-CoA carboxylase beta subunit: Rsph17025_2305.
13) (S)-Methylmalonyl-CoA => (R)-Methylmalonyl-CoA. (R)-Methylmalonyl-CoA <=> (S)-Methylmalonyl-CoA (R02765, EC 5.1.99.1). Catalysed by methylmalonyl-CoA/ethylmalonyl-CoA epimerase: Rsph17025_0368.
14) (R)-Methylmalonyl-CoA <=> Succinyl-CoA (R00833, EC 5.4.99.2). Catalysed by methylmalonyl-CoA mutase: Rsph17025_2300.

Photorespiration (module M00532, partly present):
1) D-Ribulose 1,5-bisphosphate => 2-Phosphoglycolate + 3-Phospho-D-glycerate. D-Ribulose 1,5-bisphosphate + Oxygen <=> 3-Phospho-D-glycerate + 2-Phosphoglycolate (R03140, EC 4.1.1.39). Catalysed by ribulose-bisphosphate carboxylase large chain: Rsph17025_2712, Rsph17025_4020, Rsph17025_4063; ribulose-bisphosphate carboxylase small chain: Rsph17025_2711, Rsph17025_4064.
2) 2-Phosphoglycolate => Glycolate. 2-Phosphoglycolate + H2O <=> Glycolate + Orthophosphate (R01334, EC 3.1.3.18). Catalysed by phosphoglycolate phosphatase: Rsph17025_2336, Rsph17025_2015, Rsph17025_2708.
3) Glycolate + Oxygen <=> Glyoxylate + Hydrogen peroxide (R00475, EC 1.1.3.15). Catalysed by glycolate dehydrogenase FAD-linked subunit: Rsph17025_0208; glycolate dehydrogenase FAD-binding subunit: Rsph17025_0209; glycolate dehydrogenase iron-sulfur subunit: Rsph17025_0210.
4) Hydrogen peroxide => Oxygen. 2 Hydrogen peroxide <=> Oxygen + 2 H2O (R00009, EC 1.11.1.6). Catalysed by catalase: Rsph17025_1896.
5) From the product of step 3: Glyoxylate + L-Glutamate => 2-Oxoglutarate + Glycine. Glycine + 2-Oxoglutarate <=> Glyoxylate + L-Glutamate (R00372, EC 2.6.1.44). Catalysed by alanine-glyoxylate transaminase / serine-glyoxylate transaminase / serine-pyruvate transaminase: Rsph17025_2018.
* Alternative to step 5: Glyoxylate => Glycine. L-Alanine + Glyoxylate <=> Pyruvate + Glycine (R00369, EC 2.6.1.44). Catalysed by alanine-glyoxylate transaminase / serine-glyoxylate transaminase / serine-pyruvate transaminase: Rsph17025_2018.
6) Glycine => L-Serine. 5,10-Methylenetetrahydrofolate + Glycine + H2O <=> Tetrahydrofolate + L-Serine (R00945, EC 2.1.2.1). Catalysed by glycine hydroxymethyltransferase: Rsph17025_0354.
7) L-Serine + Glyoxylate <=> Hydroxypyruvate + Glycine (R00588, EC 2.6.1.45). Catalysed by alanine-glyoxylate transaminase / serine-glyoxylate transaminase / serine-pyruvate transaminase: Rsph17025_2018.
8) Hydroxypyruvate => D-Glycerate. D-Glycerate + NAD+ <=> Hydroxypyruvate + NADH + H+ (R01388, EC 1.1.1.26, 1.1.1.81). Catalysed by glyoxylate reductase: Rsph17025_2187; glyoxylate/hydroxypyruvate reductase: Rsph17025_2055. Alternatively: D-Glycerate + NADP+ <=> Hydroxypyruvate + NADPH + H+ (R01392, EC 1.1.1.79, 1.1.1.81). Catalysed by glyoxylate/hydroxypyruvate reductase: Rsph17025_2055.
9) D-Glycerate => 3-Phospho-D-glycerate. Reaction R01514. No gene is listed for this step.
10) From the product of step 7: Glycine => Ammonia. Glycine + Tetrahydrofolate + NAD+ <=> 5,10-Methylenetetrahydrofolate + Ammonia + CO2 + NADH + H+ (R01221, EC 1.4.1.27). Catalysed by glycine cleavage system P protein (glycine dehydrogenase): Rsph17025_2297; dihydrolipoyl dehydrogenase: Rsph17025_1847, Rsph17025_0074; glycine cleavage system T protein (aminomethyltransferase): Rsph17025_2299; glycine cleavage system H protein: Rsph17025_2298.

Glyoxylate cycle (module M00012, partly present):
1) Acetyl-CoA + Oxaloacetate <=> Citrate. Citrate + CoA <=> Acetyl-CoA + H2O + Oxaloacetate (R00351, EC 2.3.3.1). Catalysed by citrate synthase: Rsph17025_3091.
2) Citrate <=> cis-Aconitate. Citrate <=> cis-Aconitate + H2O (R01325, EC 4.2.1.3). Catalysed by aconitate hydratase: Rsph17025_0464.
3) cis-Aconitate <=> Isocitrate. Isocitrate <=> cis-Aconitate + H2O (R01900, EC 4.2.1.3). Catalysed by aconitate hydratase: Rsph17025_0464.
4) Isocitrate => Glyoxylate. Reaction R00479. No gene is listed for this step.
5) Acetyl-CoA + Glyoxylate => (S)-Malate. (S)-Malate + CoA <=> Acetyl-CoA + H2O + Glyoxylate (R00472, EC 2.3.3.9). Catalysed by malate synthase: Rsph17025_3079. Alternatively: Reaction R00473 (Rsph17025_2481), as in step 10 of module M00373. Then: Reaction R10612 (Rsph17025_0082), as in step 11 of module M00373.
6) (S)-Malate <=> Oxaloacetate. (S)-Malate + NAD+ <=> Oxaloacetate + NADH + H+ (R00342, EC 1.1.1.37). Catalysed by malate dehydrogenase: Rsph17025_0080.

Further reactions:
* Formate <=> CO2. Formate + NAD+ <=> H+ + CO2 + NADH (R00519, EC 1.17.1.9). Catalysed by formate dehydrogenase major subunit: Rsph17025_2853; formate dehydrogenase iron-sulfur subunit: Rsph17025_2854; formate dehydrogenase subunit delta: Rsph17025_2851; formate dehydrogenase subunit gamma: Rsph17025_2855.
* Glycolate <=> Glyoxylate. Glycolate + NADP+ <=> Glyoxylate + NADPH + H+ (R00465, EC 1.1.1.79). Catalysed by glyoxylate/hydroxypyruvate reductase: Rsph17025_2055.
* Glycolate => Glyoxylate. Glycolate + Acceptor <=> Glyoxylate + Reduced acceptor (R00476, EC 1.1.99.14). Catalysed by glycolate dehydrogenase FAD-linked subunit: Rsph17025_0208; glycolate dehydrogenase FAD-binding subunit: Rsph17025_0209; glycolate dehydrogenase iron-sulfur subunit: Rsph17025_0210.
* Glycolate <=> Glyoxylate. Glycolate + NAD+ <=> Glyoxylate + NADH + H+ (R00717, EC 1.1.1.26). Catalysed by glyoxylate reductase: Rsph17025_2187.
* L-Glutamate => L-Glutamine. ATP + L-Glutamate + Ammonia <=> ADP + Orthophosphate + L-Glutamine (R00253, EC 6.3.1.2). Catalysed by glutamine synthetase: Rsph17025_1344, Rsph17025_0864, Rsph17025_0866, Rsph17025_1610, Rsph17025_3049.
* Hydroxypyruvate <=> 2-Hydroxy-3-oxopropanoate (R01394, EC 5.3.1.22). Catalysed by hydroxypyruvate isomerase: Rsph17025_4043.
* D-Glycerate => 2-Phospho-D-glycerate. D-Glycerate + ATP <=> 2-Phospho-D-glycerate + ADP (R08572, EC 2.7.1.165). Catalysed by glycerate 2-kinase: Rsph17025_3906.
* Acetate => Acetyl-CoA. ATP + Acetate + CoA <=> AMP + Diphosphate + Acetyl-CoA (R00235, EC 6.2.1.1). Catalysed by acetyl-CoA synthetase: Rsph17025_0782, Rsph17025_0510.
* 4-Hydroxy-2-oxoglutarate <=> Pyruvate + Glyoxylate (R00470, EC 4.1.3.42). Catalysed by 2-dehydro-3-deoxyphosphogluconate aldolase / (4S)-4-hydroxy-2-oxoglutarate aldolase: Rsph17025_1180.
* N-Formylderivatives => Formate. 10-Formyltetrahydrofolate + H2O <=> Formate + Tetrahydrofolate (R00944, EC 3.5.1.10). Catalysed by formyltetrahydrofolate deformylase: Rsph17025_2971.
* N-Formylderivatives => Formate. L-Formylkynurenine + H2O <=> Formate + L-Kynurenine (R01959, EC 3.5.1.9). Catalysed by arylformamidase: Rsph17025_0220.

Modules complete in this genome:
* Ethylmalonyl pathway (M00373)
* Propanoyl-CoA metabolism, propanoyl-CoA => succinyl-CoA (M00741)
* Glycine cleavage system (M00621)
